A KEGG organism pathway
Organism: Aggregatibacter actinomycetemcomitans 624 (Prokaryotes > Bacteria > other Gammaproteobacteria > Aggregatibacter)
Derived from the reference map by orthology, which does not show that the pathway is active here.

## Interactions and regulation (reference wiring, genes placed by orthology)
Nitrate/Nitrite is linked to ACT75_06425 [narQ] (relation type not given).
ACT75_06425 [narQ] activates ACT75_04935 [narP] by phosphorylation.
D-Glucose 6-phosphate is linked to ACT75_07535 [uhpC]/ACT75_01115 [uhpC] (relation type not given).
ACT75_05065 [cpxA] activates ACT75_05070 [cpxR] by phosphorylation.
Ubiquinone/Menaquinone/2-Demethylmenaquinone inhibits ACT75_07835 [arcB].
ACT75_07835 [arcB] activates ACT75_09300 [arcA] by phosphorylation.
glnD activates ACT75_08450 [glnB].
ACT75_00495 [pgtC] activates ACT75_00480 [pgtB].
ACT75_00480 [pgtB] activates ACT75_00470 [pgtA] by phosphorylation.

## Genes
ACT75_02545: hypothetical protein [K09476]
ACT75_05065: histidine kinase [K07640; EC 2.7.13.3]
ACT75_05070: two-component system response regulator [K07662]
ACT75_07835: ATPase [K07648; EC 2.7.13.3]
ACT75_09300: two-component system response regulator [K07773]
dnaA (ACT75_03105): chromosomal replication initiation protein [K02313]
ACT75_11230: TonB-dependent receptor [K19611]
ACT75_07760: citrate (pro-3S)-lyase [K01910; EC 6.2.1.22]
ACT75_07765: citrate lyase subunit gamma [K01646]
ACT75_07770: citrate lyase subunit beta [K01644; EC 4.1.3.34]
ACT75_07775: citrate lyase subunit alpha [K01643; EC 2.8.3.10]
ACT75_07780: 2-(5'-triphosphoribosyl)-3'-dephospho CoA synthase [K13927; EC 2.7.7.61, 2.4.2.52]
ACT75_09885: C4-dicarboxylate ABC transporter [K07792]
ACT75_06010: C4-dicarboxylate ABC transporter [K07792]
ACT75_06425: ATPase [K07674; EC 2.7.13.3]
ACT75_04935: two-component system response regulator [K07685]
ACT75_07970: fumarate reductase [K00244; EC 1.3.5.1]
ACT75_07975: fumarate reductase [K00245; EC 1.3.5.1]
ACT75_07980: fumarate reductase [K00246]
ACT75_07985: fumarate reductase [K00247]
ACT75_07535: MFS transporter [K07783]
ACT75_01115: hypothetical protein [K07783]
ACT75_05115: carbon storage regulator [K03563]
ACT75_08195: fimbrial protein [K02651]
ACT75_08200: fimbrial protein [K02651]
ACT75_08210: flp operon protein C [K02279]
ACT75_08215: secretin [K02280]
ACT75_08225: pilus assembly protein [K02282]
ACT75_08230: pilus assembly protein CpaF [K02283; EC 7.4.2.8]
ACT75_08235: protein dehydratase [K12510]
ACT75_08240: pilus assembly protein TadC [K12511]
glnD (ACT75_01480): protein-PII uridylyltransferase [K00990; EC 2.7.7.59]
ACT75_08450: transcriptional regulator [K04751]
glnA (ACT75_02835): glutamine synthetase [K01915; EC 6.3.1.2]
ACT75_03775: acetyl-CoA--acetoacetyl-CoA transferase subunit alpha [K01034; EC 2.8.3.8, 2.8.3.9]
ACT75_03780: acetate CoA-transferase [K01035; EC 2.8.3.8, 2.8.3.9]
ACT75_03785: short-chain fatty acid transporter [K02106]
ACT75_03790: acetyl-CoA acetyltransferase [K00626; EC 2.3.1.9]
ACT75_00495: pesticidal protein Cry1Aa [K08478]
ACT75_00480: histidine kinase [K08475; EC 2.7.13.3]
ACT75_00470: Fis family transcriptional regulator [K08476]
ACT75_05435: cyclic AMP receptor protein [K10914]
ACT75_09480: cytochrome d terminal oxidase subunit 1 [K00425; EC 7.1.1.7]
ACT75_09485: cytochrome d ubiquinol oxidase subunit 2 [K00426; EC 7.1.1.7]
ACT75_03865: protein tyrosine phosphatase [K25307; EC 3.1.3.48]

The pathway described above: Two-component system - Aggregatibacter actinomycetemcomitans 624
KEGG pathway aact02020
Class: Environmental Information Processing > Signal transduction
